A KEGG organism pathway
Organism: Thermococcus sp. 4557 (Prokaryotes > Archaea > Methanobacteriota > Thermococcus)
Derived from the reference map by orthology, which does not show that the pathway is active here.

## Reaction sequence 1 (genes listed for only part of it)
1. L-Methionine => S-Adenosyl-L-methionine. Orthophosphate + Diphosphate + S-Adenosyl-L-methionine <=> ATP + L-Methionine + H2O (R00177, EC 2.5.1.6). Catalysed by S-adenosylmethionine synthetase: GQS_02285.
2. S-Adenosyl-L-methionine => S-Adenosyl-L-homocysteine. Reaction R04858. No gene is listed for this step.
3. S-Adenosyl-L-homocysteine => L-Homocysteine. S-Adenosyl-L-homocysteine + H2O <=> Adenosine + L-Homocysteine (R00192, EC 3.13.2.1). Catalysed by adenosylhomocysteinase: GQS_09675.
4. L-Serine + L-Homocysteine => L-Cystathionine. Reaction R01290. No gene is listed for this step.

## Further reactions
S-Adenosyl-L-methionine => S-Adenosylmethioninamine. S-Adenosyl-L-methionine + H+ <=> S-Adenosylmethioninamine + CO2 (R00178, EC 4.1.1.50). Catalysed by S-adenosylmethionine decarboxylase: GQS_06540.
S-Adenosylmethioninamine => 5'-Methylthioadenosine. S-Adenosylmethioninamine + Putrescine <=> 5'-Methylthioadenosine + Spermidine (R01920, EC 2.5.1.16). Catalysed by spermidine synthase: GQS_09135.
5'-Methylthioadenosine => S-Methyl-5-thio-D-ribose 1-phosphate. 5'-Methylthioadenosine + Orthophosphate <=> Adenine + S-Methyl-5-thio-D-ribose 1-phosphate (R01402, EC 2.4.2.28). Catalysed by 5'-methylthioadenosine phosphorylase: GQS_07130.
S-Methyl-5-thio-D-ribose 1-phosphate <=> S-Methyl-5-thio-D-ribulose 1-phosphate (R04420, EC 5.3.1.23). Catalysed by methylthioribose-1-phosphate isomerase: GQS_00345.
L-Aspartate 4-semialdehyde <=> L-Homoserine. L-Homoserine + NAD+ <=> L-Aspartate 4-semialdehyde + NADH + H+ (R01773, EC 1.1.1.3). Catalysed by homoserine dehydrogenase: GQS_05075.
L-Aspartate 4-semialdehyde <=> L-Homoserine. L-Homoserine + NADP+ <=> L-Aspartate 4-semialdehyde + NADPH + H+ (R01775, EC 1.1.1.3). Catalysed by homoserine dehydrogenase: GQS_05075.
S-Adenosyl-L-methionine <=> S-Adenosyl-L-homocysteine (R10404, EC 2.1.1.-). Catalysed by putative AdoMet-dependent methyltransferase: GQS_09805.
5'-Methylthioadenosine => 5'-S-Methyl-5'-thioinosine. 5'-Methylthioadenosine + H2O <=> 5'-S-Methyl-5'-thioinosine + Ammonia (R09660, EC 3.5.4.31). Catalysed by 5-methylthioadenosine/S-adenosylhomocysteine deaminase: GQS_00050, GQS_07120.
S-Inosyl-L-homocysteine => S-Adenosyl-L-homocysteine. S-Adenosyl-L-homocysteine + H2O <=> S-Inosyl-L-homocysteine + Ammonia (R00193, EC 3.5.4.28). Catalysed by 5-methylthioadenosine/S-adenosylhomocysteine deaminase: GQS_00050, GQS_07120.
3-Sulfino-L-alanine => 3-Sulfinylpyruvate. 3-Sulfino-L-alanine + 2-Oxoglutarate <=> 3-Sulfinylpyruvate + L-Glutamate (R02619, EC 2.6.1.1). Catalysed by aspartate aminotransferase: GQS_09360.
L-Cysteine <=> Mercaptopyruvate. L-Cysteine + 2-Oxoglutarate <=> Mercaptopyruvate + Glutamate (R00896, EC 2.6.1.1). Catalysed by aspartate aminotransferase: GQS_09360.
L-Cysteate <=> 3-Sulfopyruvate. L-Cysteate + 2-Oxoglutarate <=> 3-Sulfopyruvate + L-Glutamate (R02433, EC 2.6.1.1). Catalysed by aspartate aminotransferase: GQS_09360.
L-Serine => O-Phospho-L-serine. ADP + L-Serine <=> AMP + O-Phospho-L-serine (R12342, EC 2.7.1.226). Catalysed by L-serine kinase (ADP): GQS_01905.
O-Phospho-L-serine <=> 3-Phosphonooxypyruvate. O-Phospho-L-serine + 2-Oxoglutarate <=> 3-Phosphonooxypyruvate + L-Glutamate (R04173, EC 2.6.1.52). Catalysed by phosphoserine transaminase: GQS_04920.
3-Phosphonooxypyruvate <=> 3-Phospho-D-glycerate. 3-Phospho-D-glycerate + NAD+ <=> 3-Phosphonooxypyruvate + NADH + H+ (R01513, EC 1.1.1.95). Catalysed by D-3-phosphoglycerate dehydrogenase / 2-oxoglutarate reductase: GQS_08190.

Name of this pathway: Cysteine and methionine metabolism - Thermococcus sp. 4557
KEGG pathway the00270
Class: Metabolism > Amino acid metabolism

Cysteine and methionine are sulfur-containing amino acids. Cysteine is synthesized from serine through different pathways in different organism groups. In bacteria and plants, cysteine is converted from serine (via acetylserine) by transfer of hydrogen sulfide. In animals, methionine-derived homocysteine is used as sulfur source and its condensation product with serine (cystathionine) is converted to cysteine. Cysteine is metabolized to pyruvate in multiple routes. Methionine is an essential amino acid, which animals cannot synthesize. In bacteria and plants, methionine is synthesized from aspartate. S-Adenosylmethionine (SAM), synthesized from methionine and ATP, is a methyl group donor in many important transfer reactions including DNA methylation for regulation of gene expression. SAM may also be used to regenerate methionine in the methionine salvage pathway.
